One subsystem of Clostridium sp. 7_2_43FAA (cgj-tang/MAMBO_MCMC_run), a genome-scale metabolic model of Clostridium sp.: 21 reactions and 27 genes.
The model file names no subsystems; reactions are grouped by the subsystem or pathway that their identifiers have in BiGG, VMH, KEGG or MetaCyc, so a group may be only a fragment of its pathway.

- L-aspartate(1-) + GTP + IMP => N6-(1,2-Dicarboxyethyl)-AMP + GDP + 2 H+ + phosphate in the cytosol. adenylosuccinate synthase (EC 6.3.4.4), encoded by 457396.3.peg.3361.
- N6-(1,2-Dicarboxyethyl)-AMP <=> AMP + Fumarate in the cytosol. adenylsuccinate lyase (EC 4.3.2.2), encoded by 457396.3.peg.1584.
- (S)-2-[5-Amino-1-(5-phospho-D-ribosyl)imidazole-4-carboxamido]succinate <=> 5-Amino-1-(5-Phospho-D-ribosyl)imidazole-4-carboxamide + Fumarate in the cytosol. adenylosuccinate lyase (EC 4.3.2.2), encoded by 457396.3.peg.1584.
- 10-Formyltetrahydrofolate + 5-Amino-1-(5-Phospho-D-ribosyl)imidazole-4-carboxamide <=> 5-Formamido-1-(5-phospho-D-ribosyl)imidazole-4-carboxamide + 5,6,7,8-Tetrahydrofolate in the cytosol. phosphoribosylaminoimidazolecarboxamide formyltransferase (EC 2.1.2.3), encoded by 457396.3.peg.2298 and 457396.3.peg.2299.
- H2O + IMP <=> 5-Formamido-1-(5-phospho-D-ribosyl)imidazole-4-carboxamide in the cytosol. IMP cyclohydrolase (EC 3.5.4.10), encoded by 457396.3.peg.2298 and 457396.3.peg.2299.
- (S)-dihydroorotate + Fumarate => Orotate + Succinate in the cytosol. Fumarate dependent DHORD (EC 1.3.98.1), no gene assigned.
- L-aspartate(1-) + Carbamoyl phosphate => N-Carbamoyl-L-aspartate + H+ + phosphate in the cytosol. aspartate carbamoyltransferase (EC 2.1.3.2), encoded by 457396.3.peg.863.
- (S)-dihydroorotate + H2O <=> N-Carbamoyl-L-aspartate + H+ in the cytosol. dihydroorotase (EC 3.5.2.3), encoded by 457396.3.peg.865.
- ATP + L-glutamine + H2O + UTP => ADP + CTP + L-glutamate(1-) + 2 H+ + phosphate in the cytosol. CTP synthase (glutamine) (EC 6.3.4.2), encoded by 457396.3.peg.2914.
- (S)-dihydroorotate + Ubiquinone-8 => Orotate + Ubiquinol-8 in the cytosol. dihydoorotic acid dehydrogenase (quinone8) (EC 1.3.5.2), encoded by 0000000.0.peg.867 and 0000000.0.peg.868.
- (S)-dihydroorotate + Menaquinone 8 => Menaquinol 8 + Orotate in the cytosol. dihydroorotic acid (menaquinone-8) (EC 1.3.5.2), encoded by 457396.3.peg.867 and 457396.3.peg.868.
- (S)-dihydroorotate + O2 => Hydrogen peroxide + Orotate in the cytosol. (S)-Dihydroorotateoxygen oxidoreductase (EC 1.3.3.1), encoded by 0000000.0.peg.867 and 0000000.0.peg.868.
- L-glutamine + H2O + 5-Phospho-alpha-D-ribose 1-diphosphate => L-glutamate(1-) + Diphosphate + 5-Phospho-beta-D-ribosylamine in the cytosol. glutamine phosphoribosyldiphosphate amidotransferase (EC 2.4.2.14), encoded by 457396.3.peg.2302 and 457396.3.peg.2303.
- H2O + IMP + NAD+ => H+ + NADH + Xanthosine 5'-phosphate in the cytosol. IMP dehydrogenase (EC 1.1.1.205), encoded by 457396.3.peg.2495 or 457396.3.peg.2829.
- ATP + L-glutamine + H2O + Xanthosine 5'-phosphate => AMP + L-glutamate(1-) + GMP + 2 H+ + Diphosphate in the cytosol. GMP synthase (EC 6.3.5.2), encoded by 457396.3.peg.2496.
- dATP + GMP <=> dADP + GDP in the cytosol. guanylate kinase (GMPdATP) (EC 2.7.4.8), encoded by 0000000.0.peg.1735.
- H+ + Orotidine 5'-phosphate => CO2 + UMP in the cytosol. orotidine-5'-phosphate decarboxylase (EC 4.1.1.23), encoded by 457396.3.peg.866.
- 5-amino-1-(5-phospho-D-ribosyl)imidazole-4-carboxylate + L-aspartate(1-) + ATP => (S)-2-[5-Amino-1-(5-phospho-D-ribosyl)imidazole-4-carboxamido]succinate + ADP + H+ + phosphate in the cytosol. phosphoribosylaminoimidazolesuccinocarboxamide synthase (EC 6.3.2.6), encoded by 457396.3.peg.2304.
- ATP + N2-Formyl-N1-(5-phospho-D-ribosyl)glycinamide + L-glutamine + H2O => ADP + 2-(Formamido)-N1-(5-phospho-D-ribosyl)acetamidine + L-glutamate(1-) + H+ + phosphate in the cytosol. phosphoribosylformylglycinamidine synthase (EC 1.1.1.21), encoded by 457396.3.peg.2306.
- ATP + 2-(Formamido)-N1-(5-phospho-D-ribosyl)acetamidine => ADP + 5-amino-1-(5-phospho-D-ribosyl)imidazole + 2 H+ + phosphate in the cytosol. phosphoribosylaminoimidazole synthase (EC 6.3.3.1), encoded by 457396.3.peg.2301.
- alpha-D-Ribose 5-phosphate + uracil <=> H2O + Pseudouridine 5-phosphate in the cytosol. yUMP synthetase (EC 4.2.1.70), encoded by (0000000.0.peg.1068 and 0000000.0.peg.1279 and 0000000.0.peg.2700 and 0000000.0.peg.2956) or (0000000.0.peg.1336 and 0000000.0.peg.1670).

Genes: 457396.3.peg.1584, 457396.3.peg.3361, 457396.3.peg.2298, 457396.3.peg.2299, 457396.3.peg.863, 457396.3.peg.2914, 0000000.0.peg.867, 0000000.0.peg.868, 457396.3.peg.867, 457396.3.peg.868, 457396.3.peg.865, 0000000.0.peg.1735, 457396.3.peg.2302, 457396.3.peg.2303, 457396.3.peg.2496, 457396.3.peg.2495, 457396.3.peg.2829, 457396.3.peg.866, 457396.3.peg.2301, 457396.3.peg.2304, 457396.3.peg.2306, 0000000.0.peg.1068, 0000000.0.peg.1279, 0000000.0.peg.2700, 0000000.0.peg.2956, 0000000.0.peg.1336, 0000000.0.peg.1670

Subsystem: Purine and Pyrimidine Biosynthesis